4 hydroxyphenylacetate catabolism in an organism or community that the file does not name
Subsystem of P1_A2 (Mvgnu/glyclact), a genome-scale metabolic model of an organism or community that the file does not name. It holds 4 reactions.
The model file names no subsystems; reactions are grouped by the subsystem or pathway that their identifiers have in BiGG, VMH, KEGG or MetaCyc, so a group may be only a fragment of its pathway.

1. 3 4 dihydroxyphenylacetate 2 3 dioxygenase (DHPDO), EC 1.13.11.15
   3-4-Dihydroxyphenylacetate + O2 → 2-Hydroxy-5-carboxymethylmuconate-Semialdehyde + H+  (cytosol)
   Rhea 15633, 15634; KEGG R03303; MetaNetX MNXR94835

2. 4 carboxy 2 hydroxymuconate 6 semialdehyde dehydrogenase (CMCMSAD), EC 1.1.1.312, 1.2.1.60
   2-Hydroxy-5-carboxymethylmuconate-Semialdehyde + H2O + Nicotinamide adenine dinucleotide → 5-Carboxymethyl-2-hydroxymuconate + 2 H+ + Nicotinamide adenine dinucleotide - reduced  (cytosol)
   Rhea 15681, 15682; KEGG R04418; MetaNetX MNXR94997

3. 5 carboxymethyl 2 hydroxymuconate delta isomerase (CMHMI), EC 5.3.3.10
   5-Carboxymethyl-2-hydroxymuconate → 5-Carboxy-2-oxohept-3-enedioate  (cytosol)
   KEGG R04379; MetaNetX MNXR142618

4. 5 carboxy 2 oxohept 3 enedioate decarboxylation (OPTCCL)
   5-Carboxy-2-oxohept-3-enedioate + H+ → 2-Hydroxyhepta-2-4-dienedioate + CO2  (cytosol)
   MetaNetX MNXR142617